Lactobacillus acetotolerans strain UBA4946 (Tjmoutinho/Lactobacillus): One carbon pool by folate
Organism: Lactobacillus acetotolerans
6 reactions and 4 genes.
The model file names no subsystems; reactions are grouped by the subsystem or pathway that their identifiers have in BiGG, VMH, KEGG or MetaCyc, so a group may be only a fragment of its pathway.

reaction | equation | compartment | EC | gene rule | PMID
rxn00907_c: 5,10-methylenetetrahydrofolate:NADP+ oxidoreductase | NADP + 5-10-Methylenetetrahydrofolate <=> NADPH + 5-10-Methenyltetrahydrofolate | cytosol | 1.5.1.5 | 1600_._15_._peg_._682 and 1600_._15_._peg_._682 | -
rxn01211_c: 5,10-Methenyltetrahydrofolate 5-hydrolase(decyclizing) | H2O + 5-10-Methenyltetrahydrofolate <=> H+ + 10-Formyltetrahydrofolate | cytosol | 3.5.4.9 | (1600_._15_._peg_._545 or 1600_._15_._peg_._546) or (1600_._15_._peg_._682 and 1600_._15_._peg_._682) | -
rxn00690_c: Formate:tetrahydrofolate ligase (ADP-forming) | ATP + Formate + Tetrahydrofolate <=> ADP + Phosphate + 10-Formyltetrahydrofolate | cytosol | 6.3.4.3 | 1600_._15_._peg_._545 or 1600_._15_._peg_._546 | -
rxn02283_c: 5-Formyltetrahydrofolate:L-glutamate N-formiminotransferase | L-Glutamate + 5-Formyltetrahydrofolate <=> H+ + Tetrahydrofolate + N-Formyl-L-glutamate | cytosol | 2.1.2.5 | 1600_._15_._peg_._510 | -
rxn14120_c: 5,6,7,8-Tetrahydrofolate:NAD+ oxidoreductase | 2 NADH + 2 H+ + Folate => 2 NAD + Tetrahydrofolate | cytosol | 1.5.1.3 | - | -
rxn04954_c: 5-methyltetrahydrofolate:NAD+ oxidoreductase | NADH + H+ + 5-10-Methylenetetrahydrofolate => NAD + 5-Methyltetrahydrofolate | cytosol | 1.5.1.20 | - | -

Genes: 1600_._15_._peg_._682, 1600_._15_._peg_._510, 1600_._15_._peg_._545, 1600_._15_._peg_._546